Lactobacillus xiangfangensis strain LMG 26013 (Tjmoutinho/Lactobacillus): Methane metabolism
Organism: Lactiplantibacillus xiangfangensis
4 reactions and 6 genes.
The model file names no subsystems; reactions are grouped by the subsystem or pathway that their identifiers have in BiGG, VMH, KEGG or MetaCyc, so a group may be only a fragment of its pathway.

1. D-arabino-hex-3-ulose-6-phosphate isomerase (rxn03644_c), EC 5.3.1.27
   D-arabino-6-Phospho-hex-3-ulose <=> D-fructose-6-phosphate  (cytosol)
   Genes: 942150_._3_._peg_._1904

2. ATP:D-fructose-6-phosphate 1-phosphotransferase (rxn00545_c), EC 2.7.1.11
   ATP + D-fructose-6-phosphate <=> ADP + H+ + D-fructose-1,6-bisphosphate  (cytosol)
   Genes: 942150_._3_._peg_._742 or (942150_._3_._peg_._2145 or 942150_._3_._peg_._2497)

3. D-Fructose-1,6-bisphosphate 1-phosphohydrolase (rxn00549_c), EC 3.1.3.11
   H2O + D-fructose-1,6-bisphosphate => Phosphate + D-fructose-6-phosphate  (cytosol)
   Genes: 942150_._3_._peg_._1589

4. D-fructose-1,6-bisphosphate D-glyceraldehyde-3-phosphate-lyase (glycerone-phosphate-forming) (rxn00786_c), EC 4.1.2.13
   D-fructose-1,6-bisphosphate <=> Glycerone-phosphate + Glyceraldehyde3-phosphate  (cytosol)
   Genes: 942150_._3_._peg_._2756